A KEGG organism pathway
Organism: Mycoplasma mycoides subsp. mycoides SC Gladysdale (Prokaryotes > Bacteria > Mycoplasmatota > Mycoplasma)
Derived from the reference map by orthology, which does not show that the pathway is active here.

Reaction sequence 1
1) UDP-glucose <=> UDP-alpha-D-galactose (R00291, EC 5.1.3.2). Catalysed by UDP-glucose 4-epimerase: galE_1 (MMS_A1063), galE_2 (MMS_A1069), MMS_A1077.
2) UDP-alpha-D-galactose <=> UDP-alpha-D-galactofuranose (R00505, EC 5.4.99.9). Catalysed by UDP-galactopyranose mutase: MMS_A1062, MMS_A1068, glf (MMS_A1075).

Further reactions
* D-Tagatose 6-phosphate <=> D-Tagatose 1,6-bisphosphate. D-Tagatose 6-phosphate + ATP <=> D-Tagatose 1,6-bisphosphate + ADP (R03236, EC 2.7.1.11). Catalysed by 6-phosphofructokinase 1: pfkA (MMS_A0293).
* D-Tagatose 1,6-bisphosphate <=> Glycerone phosphate + D-Glyceraldehyde 3-phosphate (R01069, EC 4.1.2.40). Catalysed by tagatose 1,6-diphosphate aldolase GatY/KbaY: MMS_A0704.
* D-Tagatose 6-phosphate <=> D-Tagatose 1,6-bisphosphate. CTP + D-Tagatose 6-phosphate <=> CDP + D-Tagatose 1,6-bisphosphate (R03237, EC 2.7.1.11). Catalysed by 6-phosphofructokinase 1: pfkA.
* D-Tagatose 6-phosphate <=> D-Tagatose 1,6-bisphosphate. UTP + D-Tagatose 6-phosphate <=> UDP + D-Tagatose 1,6-bisphosphate (R03238, EC 2.7.1.11). Catalysed by 6-phosphofructokinase 1: pfkA.
* D-Tagatose 6-phosphate <=> D-Tagatose 1,6-bisphosphate. ITP + D-Tagatose 6-phosphate <=> IDP + D-Tagatose 1,6-bisphosphate (R03239, EC 2.7.1.11). Catalysed by 6-phosphofructokinase 1: pfkA.
* alpha-D-Glucose <=> alpha-D-Glucose 6-phosphate. ATP + alpha-D-Glucose <=> ADP + alpha-D-Glucose 6-phosphate (R01786, EC 2.7.1.2). Catalysed by glucokinase: MMS_A0963, MMS_A0949.
* D-Glucose 1-phosphate <=> UDP-glucose. UTP + D-Glucose 1-phosphate <=> Diphosphate + UDP-glucose (R00289, EC 2.7.7.9). Catalysed by UTP--glucose-1-phosphate uridylyltransferase: MMS_A1082, MMS_A0116, MMS_A0121, MMS_A0126.
* D-Glucose 1-phosphate <=> alpha-D-Glucose 6-phosphate (R00959, EC 5.4.2.2). Catalysed by phosphoglucomutase: MMS_A0911.

The pathway described above: Galactose metabolism - Mycoplasma mycoides subsp. mycoides SC Gladysdale
KEGG pathway mmym00052
Class: Metabolism > Carbohydrate metabolism

Modules complete in this genome
* UDP-Galf biosynthesis, UDP-Glc => UDP-Galf (M01004)
